One subsystem of Model Exported from COBRA Toolbox (hongzhonglu/yeast_GEM_multi_omics_analysis), a genome-scale metabolic model of Saccharomyces cerevisiae S288C: 4 reactions.

reaction | equation | compartment | EC | gene rule | PMID
lignoceric acid transport, ER membrane-ER | lignoceric acid (s_2869) <-> lignoceric acid (s_1085) | cytoplasm | - | - | -
cerotic acid transport, ER membrane-ER | cerotic acid (s_2870) <-> cerotic acid (s_0507) | cytoplasm | - | - | -
ergosterol transport, ER-ER membrane | ergosterol (s_0667) <-> ergosterol (s_3441) | cytoplasm | - | - | -
phosphate transport, ER-ER membrane | phosphate (s_1323) -> phosphate (s_2966) | cytoplasm | - | - | -

Subsystem: Transport [erm, er]